Reactions with no subsystem in an organism or community that the file does not name (part 8 of 9)
Subsystem of nies144 (asaldivar93/haematococcus_lacustris), a genome-scale metabolic model of an organism or community that the file does not name. It holds 1347 reactions and 1046 genes.

1063. 6-oxocampestanol,NADPH:brassinosteroid C22alpha-hydroxylase
   H+ + NADPH + O2 + 6-Oxocampestanol -> H2O + NADP+ + Cathasterone  (cytoplasm)
   Genes: KAJ9533568.1 or KAJ9533569.1 or KAJ9533939.1

1064. CDP-diacylglycerol synthetase (18:1(11Z)/16:0), chloroplast
   CTP + 2 H+ + 1-(11Z)-octadecenoyl,2-hexadecanoyl-sn-glycerol 3-phosphate -> CDP-1-(9Z)-octadecenoyl,2-hexadecanoyl-sn-glycerol + Diphosphate  (chloroplast)
   Genes: KAJ9506805.1 or KAJ9526052.1 or KAJ9526058.1
   MetaNetX MNXR96548

1065. GTP:uridine 5'-phosphotransferase
   GTP + Uridine -> GDP + H+ + UMP  (cytoplasm)
   Genes: KAJ9518440.1

1066. chlorophyll a synthase (phytyl), EC 2.5.1.62
   Chlorophyllide a + Phytyl diphosphate -> Chlorophyll a + H+ + Diphosphate  (thylakoid)
   Genes: KAJ9507689.1 or KAJ9508013.1 or KAJ9508218.1
   Rhea 17317; MetaNetX MNXR96676

1067. chlorophyll a epimerase
   Chlorophyll a <-> Chlorophyll a'  (thylakoid)
   Genes: KAJ9512317.1 or KAJ9516854.1 or KAJ9528515.1 or (KAJ9528701.1 and KAJ9506824.1) or KAJ9528348.1 or KAJ9512777.1 or KAJ9511928.1 or KAJ9534707.1 or KAJ9512776.1 or KAJ9511292.1 or KAJ9511089.1 or (KAJ9528701.1 and KAJ9516680.1) or KAJ9511159.1
   MetaNetX MNXR96673

1068. lidocaine demethylase
   Lidocaine + 2 O2 -> 2 Formate + 2 H+ + Monoethylglycinexylidide  (cytoplasm)
   Genes: KAJ9526837.1 or KAJ9527253.1 or KAJ9527385.1
   MetaNetX MNXR101067

1069. phospholipase D (18:0/18:3(5Z,12Z,15Z))
   H2O + phosphatidylethanolamine (18:0/18:3(5Z,9Z,12Z)) -> 1-octadecanoyl,2-(5Z,9Z,12Z)-octadecatrienoyl-sn-glycerol 3-phosphate + Ethanolamine + H+  (cytoplasm)
   Genes: KAJ9529362.1 or KAJ9530084.1
   MetaNetX MNXR103027

1070. histidine---tRNA ligase
   tRNA(His) + ATP + L-Histidine -> L-Histidyl-tRNA(His) + AMP + Diphosphate  (cytoplasm)
   Genes: KAJ9516837.1

1071. guanosine-3',5'-bis(diphosphate) 3'-diphosphatase, EC 3.1.7.2
   H2O + Guanosine 3',5'-bis(diphosphate) <-> GDP + Diphosphate  (cytoplasm)
   Genes: KAJ9514544.1 or KAJ9514706.1 or KAJ9514861.1

1072. (9Z,11E,15Z)-(13S)-hydroperoxyoctadeca-9,11,15-trienoate 12,13-hydro-lyase
   (9Z,11E,15Z)-(13S)-Hydroperoxyoctadeca-9,11,15-trienoate -> H2O + (9Z,15Z)-(13S)-12,13-Epoxyoctadeca-9,11,15-trienoate  (cytoplasm)
   Genes: KAJ9518154.1 or KAJ9518461.1

1073. Mannitol dehydrogenase, EC 1.1.1.21, 1.1.1.255
   D-Mannitol + NAD+ <-> H+ + D-Mannose + NADH  (cytoplasm)
   Genes: KAJ9508685.1 or KAJ9509424.1
   KEGG R07135

1074. ATP:D-mannose 6-phosphotransferase
   ATP + D-Mannose -> ADP + H+ + D-Mannose 6-phosphate  (cytoplasm)
   Genes: KAJ9526394.1 or KAJ9526745.1 or KAJ9526998.1

1075. Phosphomannomutase, EC 5.4.2.2, 5.4.2.8
   D-mannose 1-phosphate <-> D-Mannose 6-phosphate  (cytoplasm)
   Genes: KAJ9506526.1 or KAJ9524651.1
   KEGG R01818

1076. Phosphomannomutase
   D-Mannose 6-phosphate <-> D-mannose 1-phosphate  (cytoplasm)

1077. D-Mannose transport
   D-Mannose [extracellular] <-> D-Mannose [cytoplasm]
   Genes: GFH05828.1 or GFH12060.1

1078. Hexokinase (D-mannose:ATP), EC 2.7.1.1, 2.7.1.7
   ATP + D-Mannose -> ADP + H+ + D-Mannose 6-phosphate  (cytoplasm)
   Genes: GFH11122.1

1079. chlorophyll b synthase (geranylgeranyl)
   Chlorophyllide b + Geranylgeranyl diphosphate -> geranylgeranyl-Chlorophyllide b + H+ + Diphosphate  (thylakoid)
   Genes: KAJ9507689.1 or KAJ9508013.1 or KAJ9508218.1
   MetaNetX MNXR96678

1080. geranylgeranyl-chlorophyllide b reductase
   geranylgeranyl-Chlorophyllide b + 3 H+ + 3 NADPH -> Chlorophyll b + 3 NADP+  (thylakoid)
   Genes: KAJ9532011.1 or KAJ9533443.1
   MetaNetX MNXR100110

1081. nucleoside-diphosphate kinase, mitochondria, EC 2.7.4.6
   ATP + lgt-S -> ADP + dATP  (mitochondrion)
   Genes: KAJ9505876.1

1082. glutathione:hydrogen-peroxide oxidoreductase
   2 Reduced glutathione + Hydrogen peroxide -> Oxidized glutathione + 2 H2O  (cytoplasm)
   Genes: KAJ9505360.1 or KAJ9516046.1 or KAJ9522965.1 or KAJ9523166.1 or KAJ9528459.1

1083. histidinol-phosphatase, chloroplast, EC 3.1.3.15
   H2O + L-Histidinol phosphate -> L-Histidinol + Phosphate  (chloroplast)
   Genes: KAJ9530649.1 or KAJ9530813.1
   Rhea 14465; MetaNetX MNXR100642

1084. dihydroorotase, EC 3.5.2.3
   N-Carbamoyl-L-aspartate <-> (S)-Dihydroorotate + H+ + H2O  (mitochondrion)
   Genes: KAJ9517031.1 or KAJ9517496.1 or KAJ9520914.1 or KAJ9521048.1 or KAJ9521211.1 or KAJ9530683.1 or KAJ9530880.1
   Rhea 24296; MetaNetX MNXR97428

1085. dihydroorotate oxidase, mitochondria, EC 1.3.99.11
   (S)-Dihydroorotate + H+ + O2 <-> Orotate + Hydrogen peroxide  (mitochondrion)
   Genes: KAJ9508510.1 or KAJ9509251.1 or KAJ9510871.1
   Rhea 15441; MetaNetX MNXR97426

1086. biotin carboxylase, EC 6.3.4.14, 6.4.1.1
   ATP + Holo-[carboxylase] + Bicarbonate -> ADP + Carboxybiotin-carboxyl-carrier protein + Phosphate  (chloroplast)
   Genes: KAJ9513013.1
   MetaNetX MNXR96330

1087. pyruvate dehydrogenase (dihydrolipoamide acetyltransferase), chloroplast, EC 2.3.1.12, 2.3.1.168
   S-Acetyldihydrolipoamide + CoA <-> Acetyl-CoA + Dihydrolipoamide  (chloroplast)
   Genes: KAJ9526746.1 or KAJ9526996.1 or KAJ9522642.1 or KAJ9527615.1 or KAJ9522530.1
   MetaNetX MNXR102430

1088. 1-octadec-11-enoyl-sn-glycerol 3-phosphate O-acyltransferase ((11Z)-C18:1) (CoA substrate)
   1-octadec-11-enoyl-sn-glycerol 3-phosphate + (11Z)-octadecenoyl-coa -> CoA + 1-(11Z)-octadecenoyl,2-(11Z)-octadecenoyl-sn-glycerol 3-phosphate  (cytoplasm)
   Genes: KAJ9533689.1
   MetaNetX MNXR138026

1089. 1-(5-phosphoribosyl)-5-[(5-phosphoribosylamino)methylideneamino]imidazole-4-carboxamide isomerase, cytosol
   1-(5-Phosphoribosyl)-5-[(5-phosphoribosylamino)methylideneamino]imidazole-4-carboxamide -> 5-[(5-phospho-1-deoxyribulos-1-ylamino)methylideneamino]-1-(5-phosphoribosyl)imidazole-4-carboxamide  (cytoplasm)
   Genes: KAJ9528942.1 or KAJ9529017.1 or KAJ9533172.1 or KAJ9533295.1 or KAJ9533736.1

1090. imizadole glycerol phosphate synthase, cytosol
   L-Glutamine + 5-[(5-phospho-1-deoxyribulos-1-ylamino)methylideneamino]-1-(5-phosphoribosyl)imidazole-4-carboxamide -> 5-Amino-1-(5-Phospho-D-ribosyl)imidazole-4-carboxamide + D-erythro-1-(Imidazol-4-yl)glycerol 3-phosphate + L-Glutamate + H+  (cytoplasm)
   Genes: KAJ9528942.1 or KAJ9529017.1

1091. ATP:dTDP phosphotransferase, mitochondria, EC 2.7.4.6
   ATP + dTDP -> ADP + dTTP  (mitochondrion)
   Genes: KAJ9505876.1

1092. ATP:deoxyuridine 5'-phosphotransferase, EC 2.7.1.145, 2.7.1.21
   ATP + Deoxyuridine -> ADP + dUMP + H+  (cytoplasm)
   Genes: KAJ9510206.1 or KAJ9510803.1
   Rhea 28206; MetaNetX MNXR97817

1093. deamino-NAD+ nucleotidohydrolase, EC 3.6.1.22, 3.6.1.9
   Deamino-NAD+ + H2O -> AMP + 2 H+ + Nicotinate D-ribonucleotide  (cytoplasm)
   Genes: KAJ9506225.1

1094. Na+/H+ antiporter, mitochondrial
   H+ [mitochondrion] + Sodium [cytoplasm] <-> H+ [cytoplasm] + Sodium [mitochondrion]
   Genes: KAJ9534159.1
   Rhea 29419; MetaNetX MNXR101803

1095. ATP:adenylylsulfate 3'-phosphotransferase, mitochondria, EC 2.7.1.25
   Adenosine 5'-phosphosulfate + ATP -> 3'-Phosphoadenylyl sulfate + ADP + H+  (mitochondrion)
   Genes: KAJ9521472.1 or KAJ9521762.1
   Rhea 24152; MetaNetX MNXR95159

1096. phospholipase D (18:0/18:2(9Z,12Z))
   H2O + phosphatidylethanolamine (18:0/18:2(9Z,12Z)) -> 1-octadecanoyl,2-(9Z,12Z)-octadecadienoyl-sn-glycerol 3-phosphate + Ethanolamine + H+  (cytoplasm)
   Genes: KAJ9529362.1 or KAJ9530084.1
   MetaNetX MNXR103026

1097. L 1 pyrroline 3 hydroxy 5 carboxylate dehydrogenase, EC 1.2.1.88, 1.5.1, 1.5.1.12
   2 H2O + NAD+ + 1-pyrroline-5-carboxylate -> H+ + NADH + L-erythro-4-Hydroxyglutamate  (cytoplasm)
   Genes: KAJ9517976.1

1098. enoyl-coa hydratase, 3-Hydroxyisobutyryl-CoA forming, EC 4.2.1.17
   2-Methylprop-2-enoyl-CoA + H2O -> (S)-3-Hydroxyisobutyryl-CoA  (mitochondrion)
   Genes: KAJ9522603.1 or KAJ9522852.1 or KAJ9523085.1

1099. (R)-Lactaldehyde:NAD+ oxidoreductase (glutathione-formylating)
   Reduced glutathione + (R)-Lactaldehyde + NAD+ -> H+ + (R)-S-Lactoylglutathione + NADH  (cytoplasm)
   Genes: KAJ9512844.1 or KAJ9513097.1 or KAJ9531534.1

1100. hydrogen-carbonate:L-glutamine amido-ligase, mitochondria, EC 6.3.5.5
   2 ATP + L-Glutamine + H2O + Bicarbonate -> 2 ADP + Carbamoyl phosphate + L-Glutamate + 2 H+ + Phosphate  (mitochondrion)
   Genes: KAJ9524722.1 or KAJ9524729.1 or (KAJ9524755.1 and KAJ9522284.1) or KAJ9522467.1 or KAJ9522773.1
   Rhea 18633; MetaNetX MNXR96485

1101. presqualene-diphosphate synthase, EC 2.5.1.103, 2.5.1.21, 2.5.1.96
   2 trans,trans-Farnesyl diphosphate -> Diphosphate + Presqualene diphosphate  (cytoplasm)
   Genes: KAJ9504860.1 or KAJ9526668.1
   Rhea 22672; MetaNetX MNXR103264

1102. squalene synthase, EC 1.3.1.96, 2.5.1.21
   Presqualene diphosphate + H+ + NADPH -> NADP+ + Diphosphate + Squalene C30H50  (cytoplasm)
   Genes: KAJ9504860.1 or KAJ9526668.1
   Rhea 22232; MetaNetX MNXR104539

1103. Squalene monooxygenase, EC 1.14.13.132, 1.14.14.17, 1.14.99.7
   H+ + NADPH + O2 + Squalene C30H50 <-> H2O + NADP+ + S Squalene 2 3 epoxide C30H50O  (cytoplasm)
   Genes: GFH13099.1

1104. cycloartenol synthase, EC 5.4.99.8
   S Squalene 2 3 epoxide C30H50O <-> Cycloartenol  (cytoplasm)
   Genes: KAJ9529198.1 or KAJ9529343.1
   Rhea 21308; MetaNetX MNXR96454

1105. lanosterol synthase, EC 5.4.99.7
   S Squalene 2 3 epoxide C30H50O <-> Lanosterol  (cytoplasm)
   Genes: KAJ9529198.1 or KAJ9529343.1
   Rhea 14621; MetaNetX MNXR101117

1106. 1-deoxy-D-xylulose-5-phosphate reductoisomerase, EC 1.1.1.267
   1-Deoxy-D-xylulose 5-phosphate + H+ + NADPH <-> 2-C-Methyl-D-erythritol 4-phosphate + NADP+  (chloroplast)
   Genes: KAJ9512564.1 or KAJ9512816.1 or KAJ9513076.1
   Rhea 13717; MetaNetX MNXR97830

1107. Methenyltetrahydrofolate cyclohydrolase, EC 1.5.1.15, 3.5.4.9
   10-Formyltetrahydrofolate + H+ -> H2O + 5,10-Methenyltetrahydrofolate  (glyoxysome)
   Genes: KAJ9526582.1 or KAJ9514894.1 or KAJ9514655.1 or KAJ9527499.1 or KAJ9514480.1
   Rhea 23700; MetaNetX MNXR101748

1108. Protochlorophyllide oxidoreductase, EC 1.3.1.33
   Protochlorophyllide + H+ + NADPH <-> Chlorophyllide a + NADP+  (cytoplasm)
   Genes: KAJ9508845.1 or KAJ9510822.1

1109. 3-Hydroxybutanoate:NAD+ oxidoreductase, mitochondria, EC 1.1.1.30
   (R)-3-Hydroxybutanoate + NAD+ <-> Acetoacetate + H+ + NADH  (mitochondrion)
   Genes: KAJ9505932.1 or KAJ9515136.1 or KAJ9506196.1 or KAJ9534786.1 or KAJ9534969.1

1110. ATP:GDP phosphotransferase
   ATP + GDP -> ADP + GTP  (cytoplasm)
   Genes: KAJ9505876.1

1111. ADP-apyrase
   ADP + H2O -> AMP + H+ + Phosphate  (cytoplasm)
   Genes: KAJ9534297.1 or KAJ9534428.1

1112. beta-carotene 15,15'-monooxygenase, EC 1.13.11.63, 1.14.99.36
   beta-Carotene + O2 -> 2 all-trans-Retinal  (chloroplast)
   Genes: KAJ9519481.1
   Rhea 32887; MetaNetX MNXR96222

1113. retinol:NADP oxidoreductase, EC 1.1.1.-, 1.1.1.300
   H+ + NADPH + all-trans-Retinal -> NADP+ + all-trans-Retinol  (chloroplast)
   Genes: KAJ9505932.1 or KAJ9515136.1
   Rhea 25033; MetaNetX MNXR103440

1114. retinol saturase
   H+ + NADPH + all-trans-Retinol -> all-trans-13,14-Dihydroretinol + NADP+  (chloroplast)
   Genes: KAJ9517340.1 or KAJ9517466.1 or KAJ9517670.1
   MetaNetX MNXR104007

1115. retinol:NAD oxidoreductase, EC 1.1.1.1, 1.1.1.105
   H+ + NADH + all-trans-Retinal <-> NAD+ + all-trans-Retinol  (chloroplast)
   Genes: KAJ9505932.1 or KAJ9515136.1
   Rhea 21284; MetaNetX MNXR103439

1116. phosphatidylglycerol phosphate phosphatase (18:1(11Z)/16:0), chloroplast
   H2O + Phosphatidylglycerophosphate (1-(11Z)-octadecenoyl,2-hexadecanoyl, 18:1(11Z)/16:0) -> 2 H+ + Phosphatidylglycerol (1-(11Z)-octadecenoyl,2-hexadecanoyl, 18:1(11Z)/16:0) + Phosphate  (chloroplast)
   Genes: KAJ9513685.1
   MetaNetX MNXR102568

1117. ATP:pantetheine 4'-phosphotransferase, EC 2.7.1.33, 2.7.1.34
   Pantetheine + ATP -> ADP + H+ + Pantetheine 4'-phosphate  (cytoplasm)
   Genes: KAJ9522282.1 or KAJ9522149.1 or KAJ9508172.1 or KAJ9522475.1
   Rhea 22472; MetaNetX MNXR95885

1118. 5-Dehydroepisterol reductase
   H+ + NADH + 5-Dehydroepisterol -> 24-Methylenecholesterol + NAD+  (cytoplasm)
   Genes: KAJ9511079.1 or KAJ9511090.1 or KAJ9511145.1

1119. citalopram monooxygenase
   Citalopram + NADH + O2 -> Citalopram N-oxide + H2O + NAD+  (cytoplasm)
   Genes: KAJ9526837.1 or KAJ9527253.1 or KAJ9527385.1
   MetaNetX MNXR96726

1120. degradation of starch300 by phosphorylase, amylase, dextrinase, maltase (chloroplast), 1:3 glc-B:g1p (light-dep rxn)
   74 H2O + 225 Phosphate + starch n=300 repeat units (80 repeat units amylose, 220 repeat units amylopectin, corresponds to maize starch) -> 225 D-Glucose 1-phosphate + 75 beta-D-glucose  (chloroplast)
   Genes: KAJ9522956.1 or KAJ9522476.1 or KAJ9524529.1 or (KAJ9518601.1 and KAJ9522476.1) or KAJ9522786.1 or KAJ9509900.1 or (KAJ9522956.1 and KAJ9506352.1) or (KAJ9510233.1 and KAJ9511425.1) or KAJ9512716.1 or KAJ9512936.1
   MetaNetX MNXR138839

1121. dihydrodipicolinate reductase, EC 1.5.1.34
   2,3-Dihydrodipicolinate + H+ + NADPH -> NADP+ + 2,3,4,5-Tetrahydrodipicolinate  (cytoplasm)
   Genes: KAJ9512536.1 or KAJ9512841.1
   MetaNetX MNXR138238

1122. ATP:cytidine 5'-phosphotransferase, EC 2.7.1.213, 2.7.1.48
   ATP + Cytidine -> ADP + CMP + H+  (cytoplasm)
   Genes: KAJ9518440.1

1123. O-Succinyl-L-homoserine succinate-lyase (deaminating;2-oxobutanoate-forming), EC 2.5.1.48, 4.2.99.9, 4.3.1
   O-Succinyl-L-homoserine + H2O -> 2-Oxobutanoate + H+ + Ammonium + Succinate  (chloroplast)
   Genes: KAJ9508625.1 or KAJ9512528.1 or KAJ9512847.1 or KAJ9513104.1 or KAJ9519956.1 or KAJ9520097.1
   MetaNetX MNXR104384

1124. chlorophyll a synthase (geranylgeranyl), EC 2.5.1, 2.5.1.62
   Chlorophyllide a + Geranylgeranyl diphosphate -> geranylgeranyl-Chlorophyllide a + H+ + Diphosphate  (thylakoid)
   Genes: KAJ9507689.1 or KAJ9508013.1 or KAJ9508218.1
   MetaNetX MNXR96675

1125. geranylgeranyl-chlorophyllide a reductase, EC 1.3.1.83
   geranylgeranyl-Chlorophyllide a + 3 H+ + 3 NADPH -> Chlorophyll a + 3 NADP+  (thylakoid)
   Genes: KAJ9532011.1 or KAJ9533443.1
   MetaNetX MNXR100109

1126. adenosine kinase, mitochondria, EC 2.7.1.20, 2.7.1.74
   Adenosine + ATP -> ADP + AMP + H+  (mitochondrion)
   Genes: KAJ9505115.1 or KAJ9515376.1

1127. guanine deaminase, EC 3.5.4.3
   Guanine + 2 H+ + H2O -> Ammonium + Xanthine  (cytoplasm)
   Genes: KAJ9531638.1 or KAJ9531799.1
   Rhea 14665; MetaNetX MNXR100464

1128. beta-fructofuranosidase, EC 3.2.1.26
   H2O + sucrose-6-phosphate -> beta-D-fructose + alpha-D-glucose 6 phosphate  (cytoplasm)
   Genes: KAJ9513739.1 or KAJ9513878.1 or KAJ9514039.1 or KAJ9533191.1
   MetaNetX MNXR96240

1129. ATP:D-fructose 6-phosphotransferase, EC 2.7.1.1, 2.7.1.4
   ATP + beta-D-fructose -> ADP + beta-D-Fructose 6-phosphate + H+  (cytoplasm)
   Genes: KAJ9529212.1 or KAJ9526394.1 or KAJ9526745.1 or KAJ9526998.1
   MetaNetX MNXR95167

1130. D-fructose transport in via uniport
   placeholder [extracellular] <-> beta-D-fructose [cytoplasm]
   Genes: GFH05828.1 or GFH12060.1

1131. urea carboxylase, EC 6.3.4.6
   ATP + Bicarbonate + Urea -> ADP + Allophanate + 2 H+ + Phosphate  (cytoplasm)
   Genes: KAJ9513013.1
   Rhea 20896; MetaNetX MNXR105149

1132. allophanate hydrolase, EC 3.5.1.54
   Allophanate + 3 H+ + H2O -> 2 CO2 + 2 Ammonium  (cytoplasm)
   Genes: KAJ9511701.1

1133. phospholipase D (18:1(9Z)/18:2(9Z,12Z))
   H2O + phosphatidylethanolamine (18:1(9Z)/18:2(9Z,12Z)) -> 1-(9Z)-octadecenoyl,2-(9Z,12Z)-octadecadienoyl-sn-glycerol 3-phosphate + Ethanolamine + H+  (cytoplasm)
   Genes: KAJ9529362.1 or KAJ9530084.1
   MetaNetX MNXR103034

1134. protochlorophyllide oxidoreductase (light-dependent, 450 nm)
   H+ + NADPH + Protochlorophyllide a + photon (417 to 472 nm, indigo/blue) -> Chlorophyllide a + NADP+  (chloroplast)
   Genes: KAJ9526487.1 or KAJ9526793.1 or KAJ9526948.1
   MetaNetX MNXR102403

1135. enoyl-coa hydratase, 3-Hydroxyisovaleryl-CoA forming, EC 4.2.1.17
   3-Methylbut-2-enoyl-CoA + H2O <-> 3-Hydroxyisovaleryl-CoA  (mitochondrion)
   Genes: KAJ9522603.1 or KAJ9522852.1 or KAJ9523085.1

1136. fatty-acyl-ACP hydrolase ((9Z)-n-C16:1), EC 3.1.2.14
   H2O + cis-hexadec-9-enoyl-[acyl-carrier protein] ((9Z)-n-C16:1) -> acyl carrier protein + H+ + Hexadecenoate (16:1(9Z))  (chloroplast)
   Genes: KAJ9506315.1
   MetaNetX MNXR99103

1137. 3-Hydroxypropionyl-CoA hydro-lyase, mitochondria, EC 4.2.1.116, 4.2.1.17
   3-Hydroxypropionyl-CoA <-> H2O + Propenoyl-CoA  (mitochondrion)
   Genes: KAJ9506665.1 or KAJ9528520.1 or KAJ9534785.1 or KAJ9534939.1 or KAJ9527812.1 or KAJ9522852.1 or KAJ9523085.1 or KAJ9534942.1 or KAJ9534967.1 or KAJ9522603.1 or KAJ9528705.1

1138. NADH oxidase, EC 1.11.1.6, 1.14.13.225, 1.3.1.95, 1.6.3.1, 1.6.3.3, 1.6.99.3
   H+ + NADH + O2 <-> Hydrogen peroxide + NAD+  (cytoplasm)
   Genes: KAJ9519330.1
   KEGG R07171

1139. (S)-3-Hydroxyhexadecanoyl-CoA hydro-lyase, EC 4.2.1.17, 4.2.1.74
   H2O + trans-Hexadec-2-enoyl-CoA <-> (S)-3-Hydroxyhexadecanoyl-CoA  (glyoxysome)
   Genes: KAJ9506665.1 or KAJ9515858.1 or KAJ9515903.1 or KAJ9516037.1
   Rhea 31163; MetaNetX MNXR97892

1140. (S)-3-Hydroxyhexadecanoyl-CoA:NAD oxidoreductase, EC 1.1.1.211, 1.1.1.35
   (S)-3-Hydroxyhexadecanoyl-CoA + NAD+ <-> 3-Oxohexadecanoyl-CoA + H+ + NADH  (glyoxysome)
   Genes: KAJ9506665.1 or KAJ9515858.1 or KAJ9515903.1 or KAJ9516037.1
   Rhea 31159; MetaNetX MNXR100548

1141. digalactosyl-diacylglycerol galactohydrolase (18:2(9Z,12Z)/16:2(7Z,10))
   Digalactosyldiacylglycerol (1-(9Z,12Z)-octadecadienoyl,2-(7Z,10Z)-hexadecadienoyl, 18:2(9Z,12Z)/16:2(7Z,10Z)) + H2O -> D-Galactose + Monogalactosyldiacylglycerol (1-(9Z,12Z)-octadecadienoyl,2-(7Z,10Z)-hexadecadienoyl, 18:2(9Z,12Z)/16:2(7Z,10Z))  (chloroplast)
   Genes: KAJ9520902.1 or KAJ9521015.1
   MetaNetX MNXR97288

1142. ATP:CMP phosphotransferase
   ATP + CMP -> ADP + CDP  (cytoplasm)
   Genes: KAJ9526039.1 or KAJ9527445.1

1143. chorismate:L-glutamine aminotransferase, EC 2.6.1.85
   Chorismate + L-Glutamine -> 4-Amino-4-deoxychorismate + L-Glutamate  (cytoplasm)
   Genes: KAJ9505007.1 or KAJ9506806.1 or KAJ9511306.1 or KAJ9511332.1 or KAJ9527203.1
   Rhea 11672; MetaNetX MNXR95440

1144. (S)-3-Hydroxybutanoyl-CoA hydro-lyase, EC 4.2.1.150, 4.2.1.17, 4.2.1.55
   Crotonoyl-CoA + H2O <-> (S)-3-Hydroxybutanoyl-CoA  (glyoxysome)
   Genes: KAJ9506665.1 or KAJ9515858.1 or KAJ9515903.1 or KAJ9516037.1
   Rhea 26558; MetaNetX MNXR97883

1145. (S)-3-Hydroxybutanoyl-CoA:NAD oxidoreductase, EC 1.1.1.35
   (S)-3-Hydroxybutanoyl-CoA + NAD+ <-> Acetoacetyl-CoA + H+ + NADH  (glyoxysome)
   Genes: KAJ9506665.1 or KAJ9515858.1 or KAJ9515903.1 or KAJ9516037.1
   Rhea 30799; MetaNetX MNXR100541

1146. 12-oxophytodienoic acid reductase
   H+ + NADPH + (15Z)-12-Oxophyto-10,15-dienoate -> NADP+ + 8-[(1R,2R)-3-Oxo-2-{(Z)-pent-2-enyl}cyclopentyl]octanoate  (cytoplasm)
   Genes: KAJ9533075.1 or KAJ9533391.1 or KAJ9533806.1

1147. OPC-8:0 CoA ligase
   8-[(1R,2R)-3-Oxo-2-{(Z)-pent-2-enyl}cyclopentyl]octanoate + ATP + CoA -> AMP + Diphosphate + OPC8-CoA  (cytoplasm)
   Genes: KAJ9524279.1

1148. Amylomaltase (maltotriose), EC 2.4.1.25, 2.4.1.8, 3.2.1.20, 4.2.1.131
   Maltotriose C18H32O16 + Maltose C12H22O11 <-> Maltotetraose + D-Glucose  (cytoplasm)
   Genes: KAJ9509665.1 or KAJ9519206.1 or KAJ9509455.1

1149. D sorbitol reductase, EC 1.1.1.10, 1.1.1.19, 1.1.1.2, 1.1.1.21, 1.1.1.72
   D-Glucose + H+ + NADPH <-> NADP+ + D-Sorbitol  (cytoplasm)
   Genes: GFH16935.1

1150. D sorbitol transport via passive diffusion
   D-Sorbitol [extracellular] <-> D-Sorbitol [cytoplasm]

1151. D sorbitol dehydrogenase
   NAD+ + D-Sorbitol -> beta-D-fructose + H+ + NADH  (cytoplasm)
   Genes: GFH19564.1

1152. Amylomaltase (maltohexaose), EC 2.4.1.25
   Maltohexaose + Maltose C12H22O11 <-> Maltoheptaose + D-Glucose  (cytoplasm)
   Genes: KAJ9509665.1 or KAJ9519206.1 or KAJ9509455.1

1153. Amylomaltase (maltopentaose), EC 2.4.1.25, 2.4.1.8, 3.2.1.20, 4.2.1.131
   Maltopentaose + Maltose C12H22O11 <-> D-Glucose + Maltohexaose  (cytoplasm)
   Genes: KAJ9509665.1 or KAJ9519206.1 or KAJ9509455.1

1154. Amylomaltase (maltotetraose), EC 2.4.1.25, 2.4.1.8, 3.2.1.20, 4.2.1.131
   Maltose C12H22O11 + Maltotetraose <-> D-Glucose + Maltopentaose  (cytoplasm)
   Genes: KAJ9509665.1 or KAJ9519206.1 or KAJ9509455.1

1155. phosphatidylglycerol phosphate phosphatase (18:1(9Z)/16:0)
   H2O + Phosphatidylglycerophosphate (1-(9Z)-octadecenoyl,2-hexadecanoyl, 18:1(9Z)/16:0) -> 2 H+ + Phosphatidylglycerol (1-(9Z)-octadecenoyl,2-hexadecanoyl, 18:1(9Z)/16:0) + Phosphate  (cytoplasm)
   Genes: KAJ9513685.1
   MetaNetX MNXR102569

1156. CDP-diacylglycerol synthetase (18:1(9Z)/16:0), chloroplast
   CTP + 2 H+ + 1-(9Z)-octadecenoyl,2-hexadecanoyl-sn-glycerol 3-phosphate -> CDP-1-(11Z)-octadecenoyl,2-hexadecanoyl-sn-glycerol + Diphosphate  (chloroplast)
   Genes: KAJ9506805.1 or KAJ9526052.1 or KAJ9526058.1
   MetaNetX MNXR96549

1157. Palmitoyl Coenzyme A Hydrolase, EC 2.8.3.25, 3.1.2.2, 3.1.2.27
   Choloyl-CoA(4-) + H2O <-> Cholate c + CoA + H+  (cytoplasm)
   Genes: KAJ9527155.1
   KEGG R07296

1158. tocotrienol cyclase (gamma)
   6-Geranylgeranyl-2,3-dimethylbenzene-1,4-diol -> gamma-Tocotrienol  (chloroplast)
   Genes: KAJ9507541.1

1159. digalactosyl-diacylglycerol galactohydrolase (18:3(9Z,12Z,15Z)/16:0)
   Digalactosyldiacylglycerol (1-(9Z,12Z,15Z)-octadecatrienoyl,2-hexadecanoyl, 18:3(9Z,12Z,15Z)/16:0) + H2O -> D-Galactose + Monogalactosyldiacylglycerol (1-(9Z,12Z,15Z)-octadecatrienoyl,2-hexadecanoyl, 18:3(9Z,12Z,15Z)/16:0)  (chloroplast)
   Genes: KAJ9520902.1 or KAJ9521015.1
   MetaNetX MNXR97291

1160. Na+-translocating F-type ATPase, chloroplast, EC 3.6.3.15, 3.6.3.7
   ATP [chloroplast] + H2O [chloroplast] + Sodium [chloroplast] -> ADP [chloroplast] + H+ [chloroplast] + Sodium [cytoplasm] + Phosphate [chloroplast]
   Genes: KAJ9513252.1
   Rhea 14633; MetaNetX MNXR101802

1161. (S)-Hydroxydecanoyl-CoA hydro-lyase, EC 4.2.1.17, 4.2.1.74
   trans-Dec-2-enoyl-CoA + H2O <-> (S)-3-Hydroxydecanoyl-CoA  (glyoxysome)
   Genes: KAJ9506665.1 or KAJ9515858.1 or KAJ9515903.1 or KAJ9516037.1
   Rhea 31191; MetaNetX MNXR97889

1162. (S)-hydroxydecanoyl-CoA:NAD oxidoreductase, EC 1.1.1.211, 1.1.1.35
   (S)-3-Hydroxydecanoyl-CoA + NAD+ <-> 3-Oxodecanoyl-CoA + H+ + NADH  (glyoxysome)
   Genes: KAJ9506665.1 or KAJ9515858.1 or KAJ9515903.1 or KAJ9516037.1
   Rhea 31187; MetaNetX MNXR100545

1163. O-succinyl-L-homoserine succinate-lyase (adding hydrogen sulfide), EC 2.5.1.-, 2.5.1.48
   Hydrogen sulfide + O-Succinyl-L-homoserine -> L-Homocysteine + Succinate  (chloroplast)
   Genes: KAJ9508625.1 or KAJ9512528.1 or KAJ9512847.1 or KAJ9513104.1 or KAJ9519956.1 or KAJ9520097.1 or KAJ9534400.1 or KAJ9534549.1 or KAJ9534395.1 or KAJ9534539.1
   Rhea 27826; MetaNetX MNXR104382

1164. hydroxymethylpyrimidine kinase (ATP)
   ATP + 4-Amino-5-hydroxymethyl-2-methylpyrimidine -> ADP + H+ + 4-Amino-2-methyl-5-phosphomethylpyrimidine  (chloroplast)
   Genes: KAJ9512592.1

1165. phosphomethylpyrimidine kinase, EC 2.7.4.7
   4-Amino-2-methyl-5-phosphomethylpyrimidine + ATP -> 2-Methyl-4-amino-5-hydroxymethylpyrimidine diphosphate + ADP  (chloroplast)
   Genes: KAJ9512592.1

1166. thiamine-phosphate diphosphorylase
   2-Methyl-4-amino-5-hydroxymethylpyrimidine diphosphate + 2-(2-Carboxy-4-methylthiazol-5-yl)ethyl phosphate -> CO2 + Diphosphate + Thiamin monophosphate  (chloroplast)
   Genes: KAJ9512592.1

1167. Pyruvate decarboxylase, chloroplast, EC 4.1.1.1
   2-(alpha-Hydroxyethyl)thiamine diphosphate -> Acetaldehyde + Thiamine diphosphate  (chloroplast)
   Genes: KAJ9508811.1 or KAJ9510175.1 or KAJ9510782.1
   MetaNetX MNXR102421

1168. dihydrolipoyllysine-residue (2-methylpropanoyl)transferase, 2-Methylbutanoyl-CoA forming, EC 2.3.1.168
   S-(2-Methylbutanoyl)-dihydrolipoamide + CoA -> (S)-2-Methylbutanoyl-CoA + Dihydrolipoamide  (mitochondrion)
   Genes: KAJ9526746.1 or KAJ9526996.1 or KAJ9527615.1

1169. phospholipase A2 (18:1(9Z)/18:2(9Z,12Z))
   H2O + phosphatidylethanolamine (18:1(9Z)/18:2(9Z,12Z)) -> 1-Acyl-sn-glycero-3-phosphoethanolamine (18:1(9Z)) + H+ + linoleic acid (all cis C18:2) n-6  (cytoplasm)
   Genes: KAJ9526802.1 or KAJ9526935.1 or KAJ9527694.1
   MetaNetX MNXR103021

1170. isopentenyl-diphosphate Delta-isomerase
   Isopentenyl diphosphate -> Dimethylallyl diphosphate  (cytoplasm)
   Genes: KAJ9517123.1 or KAJ9517286.1 or KAJ9517325.1

1171. 3-oxoacyl-CoA reductase (18:0), EC 1.1.1.330
   3-Oxooctadecanoyl-CoA + H+ + NADPH -> 3-Hydroxyoctadecanoyl-CoA + NADP+  (cytoplasm)
   Genes: KAJ9507710.1 or KAJ9508228.1
   MetaNetX MNXR94938

1172. ATP:pyridoxal 5'-phosphotransferase, EC 2.7.1.35
   ATP + Pyridoxamine -> ADP + H+ + Pyridoxamine phosphate  (cytoplasm)
   Genes: KAJ9506783.1 or KAJ9526894.1
   Rhea 25104; MetaNetX MNXR103357

1173. heme c ligase (mitochondria), EC 4.4.1.17
   Apocytochrome c + 2 H+ + Protoheme <-> Cytochrome c  (mitochondrion)
   Genes: KAJ9529553.1 or KAJ9530189.1 or KAJ9531890.1
   MetaNetX MNXR138510

1174. Amino acid transporter (asp-L), glyoxysomal
   L-Aspartate [glyoxysome] + H+ [glyoxysome] <-> L-Aspartate [cytoplasm] + H+ [cytoplasm]
   Genes: KAJ9522608.1 or KAJ9523204.1
   MetaNetX MNXR96106

1175. Aspartyl-tRNA synthetase (Asn), EC 6.1.1.12, 6.1.1.23
   L-Aspartate + ATP + TRNA Asn C10H17O10PR2 <-> AMP + L-Aspartyl-tRNA(Asn) + Diphosphate  (cytoplasm)
   Genes: GFH10896.1

1176. Aspartyl-tRNA synthetase, EC 6.1.1.12, 6.1.1.23
   L-Aspartate + ATP + TRNA(Asp) <-> AMP + L-Aspartyl-tRNA(Asp) + Diphosphate  (cytoplasm)
   Genes: GFH10896.1

1177. phosphoribosylaminoimidazolesuccinocarboxamide synthase, cytosol, EC 6.3.3.1
   5-amino-1-(5-phospho-D-ribosyl)imidazole-4-carboxylate + L-Aspartate + ATP -> (S)-2-[5-Amino-1-(5-phospho-D-ribosyl)imidazole-4-carboxamido]succinate + ADP + H+ + Phosphate  (cytoplasm)
   Genes: GFH26309.1 or GFH23085.1
   Rhea 23032; MetaNetX MNXR138720

1178. Amino acid transporter (asp-L), chloroplast
   L-Aspartate [cytoplasm] + H+ [cytoplasm] <-> L-Aspartate [chloroplast] + H+ [chloroplast]
   Genes: KAJ9522608.1 or KAJ9523204.1
   MetaNetX MNXR96106

1179. adenylosuccinate synthase, chloroplast, EC 6.3.4.4
   L-Aspartate + GTP + IMP -> N6-(1,2-Dicarboxyethyl)-AMP + GDP + 3 H+ + Phosphate  (chloroplast)
   Genes: KAJ9506939.1
   Rhea 15753; MetaNetX MNXR95495

1180. phosphoribosylaminoimidazolesuccinocarboxamide synthase, chloroplast, EC 6.3.2.6
   5-amino-1-(5-phospho-D-ribosyl)imidazole-4-carboxylate + L-Aspartate + ATP -> (S)-2-[5-Amino-1-(5-phospho-D-ribosyl)imidazole-4-carboxamido]succinate + ADP + H+ + Phosphate  (chloroplast)
   Genes: KAJ9508683.1 or KAJ9510490.1 or KAJ9510627.1
   Rhea 22628; MetaNetX MNXR108987

1181. Amino acid transporter (asp-L), mitochondrial
   L-Aspartate [cytoplasm] + H+ [cytoplasm] <-> L-Aspartate [mitochondrion] + H+ [mitochondrion]
   Genes: KAJ9522608.1 or KAJ9523204.1

1182. L-aspartate oxidase, mitochondria, EC 1.4.3.16, 1.4.3.2
   L-Aspartate + H2O + O2 -> Hydrogen peroxide + Ammonium + Oxaloacetate  (mitochondrion)
   Genes: KAJ9516570.1 or KAJ9516725.1
   Rhea 19025; MetaNetX MNXR96088

1183. L-aspartate oxidase, EC 1.4.3.16, 1.4.3.2
   L-Aspartate + H2O + O2 -> Hydrogen peroxide + Ammonium + Oxaloacetate  (cytoplasm)
   Genes: KAJ9516570.1 or KAJ9516725.1

1184. porphobilinogen deaminase, EC 2.5.1.61, 4.3.1.8
   H2O + 4 Porphobilinogen <-> Hydroxymethylbilane + 4 Ammonium  (chloroplast)
   Genes: KAJ9514247.1 or KAJ9514508.1 or KAJ9514880.1
   Rhea 13185; MetaNetX MNXR100658

1185. uroporphyrinogen III synthase, EC 4.2.1.75
   Hydroxymethylbilane -> H2O + Uroporphyrinogen III  (chloroplast)
   Genes: KAJ9505391.1 or KAJ9526722.1 or KAJ9527343.1
   Rhea 18965; MetaNetX MNXR105139

1186. uroporphyrinogen methyltransferase, EC 2.1.1.107
   2 S-Adenosyl-L-methionine + Uroporphyrinogen III -> dihydrosirohydrochlorin + 2 S-Adenosyl-L-homocysteine + 2 H+  (chloroplast)
   Genes: KAJ9532933.1 or KAJ9533682.1 or KAJ9534016.1
   Rhea 32459; MetaNetX MNXR105137

1187. (S)-Hydroxyoctanoyl-CoA hydro-lyase, EC 4.2.1.17, 4.2.1.74
   H2O + trans-Oct-2-enoyl-CoA <-> (S)-3-Hydroxyoctanoyl-CoA  (glyoxysome)
   Genes: KAJ9506665.1 or KAJ9515858.1 or KAJ9515903.1 or KAJ9516037.1
   Rhea 31199; MetaNetX MNXR97888

1188. (S)-hydroxyoctanoyl-CoA:NAD oxidoreductase, EC 1.1.1.211, 1.1.1.35
   (S)-3-Hydroxyoctanoyl-CoA + NAD+ <-> 3-Oxooctanoyl-CoA + H+ + NADH  (glyoxysome)
   Genes: KAJ9506665.1 or KAJ9515858.1 or KAJ9515903.1 or KAJ9516037.1
   Rhea 31195; MetaNetX MNXR100544

1189. D-myo-Inositol 1,3,4,5-tetrakisphosphate 5-phosphohydrolase
   H2O + 1D-myo-Inositol 1,3,4,5-tetrakisphosphate -> 1D-myo-Inositol 1,3,4-trisphosphate + Phosphate  (cytoplasm)
   Genes: KAJ9531701.1 or KAJ9516093.1 or KAJ9531855.1 or KAJ9530197.1 or KAJ9515959.1 or KAJ9529967.1 or KAJ9531086.1

1190. 1-aminocyclopropane-1-carboxylate aminohydrolase (isomerizing), mitochondria, EC 3.5.99.7
   1-Aminocyclopropane-1-carboxylate + H2O <-> 2-Oxobutanoate + Ammonium  (mitochondrion)
   Genes: KAJ9506132.1
   Rhea 16933; MetaNetX MNXR95217

1191. mannosyl-oligosaccharide glucosidase (asnglcnacglcnacman(man(manman)manman)manmanmanglcglc) (glc-A)
   Asn(-b1)GlcNAc(4-b1)GlcNAc(4-b1)Man[(6-a1)Man[(6-a1)Man(2-a1)Man](3-a1)Man(2-a1)Man](3-a1)Man(2-a1)Man(2-a1)Man(3-a1)Glc(3-a1)Glc(2-a1)Glc + H2O -> Asn(-b1)GlcNAc(4-b1)GlcNAc(4-b1)Man[(6-a1)Man[(6-a1)Man(2-a1)Man](3-a1)Man(2-a1)Man](3-a1)Man(2-a1)Man(2-a1)Man(3-a1)Glc(3-a1)Glc + alpha-D-glucose  (cytoplasm)
   Genes: KAJ9508905.1 or KAJ9510322.1
   MetaNetX MNXR101500

1192. Glucokinase/hexokinase (glc-A), EC 2.7.1.1, 2.7.1.2
   ATP + alpha-D-glucose -> ADP + alpha-D-glucose 6 phosphate + H+  (cytoplasm)
   Genes: KAJ9526394.1 or KAJ9526745.1 or KAJ9526998.1
   Rhea 36495; MetaNetX MNXR100284

1193. Aldose 1-epimerase, EC 5.1.3.3
   alpha-D-glucose <-> beta-D-glucose  (cytoplasm)
   Genes: KAJ9506097.1
   MetaNetX MNXR137960

1194. Glucokinase/hexokinase (glc-B)
   ATP + beta-D-glucose -> ADP + beta-D-glucose 6-phosphate + H+  (cytoplasm)
   Genes: KAJ9526394.1 or KAJ9526745.1 or KAJ9526998.1

1195. Glucosetransport(uniport)
   Beta-D-Glucose [extracellular] <-> beta-D-glucose [cytoplasm]
   Genes: GFH05828.1 or GFH12060.1

1196. Glucosetransport(uniport)
   glc-A [extracellular] <-> alpha-D-glucose [cytoplasm]
   Genes: GFH05828.1 or GFH12060.1

1197. glucan 1,3-alpha-glucosidase (asnglcnacglcnacman(man(manman)manman)manmanmanglc) (glc-B)
   Asn(-b1)GlcNAc(4-b1)GlcNAc(4-b1)Man[(6-a1)Man[(6-a1)Man(2-a1)Man](3-a1)Man(2-a1)Man](3-a1)Man(2-a1)Man(2-a1)Man(3-a1)Glc(3-a1)Glc + H2O -> Asn(-b1)GlcNAc(4-b1)GlcNAc(4-b1)Man[(6-a1)Man[(6-a1)Man(2-a1)Man](3-a1)Man(2-a1)Man](3-a1)Man(2-a1)Man(2-a1)Man(3-a1)Glc + beta-D-glucose  (cytoplasm)
   Genes: KAJ9508724.1 or KAJ9510514.1 or KAJ9510644.1
   MetaNetX MNXR138596

1198. glucan 1,3-alpha-glucosidase (asnglcnacglcnacman(man(manman)manman)manmanman) (glc-A)
   Asn(-b1)GlcNAc(4-b1)GlcNAc(4-b1)Man[(6-a1)Man[(6-a1)Man(2-a1)Man](3-a1)Man(2-a1)Man](3-a1)Man(2-a1)Man(2-a1)Man(3-a1)Glc + H2O -> Asn(-b1)GlcNAc(4-b1)GlcNAc(4-b1)Man[(6-a1)Man[(6-a1)Man(2-a1)Man](3-a1)Man(2-a1)Man](3-a1)Man(2-a1)Man(2-a1)Man + alpha-D-glucose  (cytoplasm)
   Genes: KAJ9508724.1 or KAJ9510514.1 or KAJ9510644.1
   MetaNetX MNXR101509

1199. mannosyl-oligosaccharide 1,2-alpha-mannosidase (asnglcnacglcnacman(man(man)man)man)
   Asn(-b1)GlcNAc(4-b1)GlcNAc(4-b1)Man[(6-a1)Man[(6-a1)Man(2-a1)Man](3-a1)Man(2-a1)Man](3-a1)Man(2-a1)Man(2-a1)Man + 4 H2O -> Asn(-b1)GlcNAc(4-b1)GlcNAc(4-b1)Man[(6-a1)Man[(6-a1)Man](3-a1)Man](3-a1)Man + 4 D-Mannose  (cytoplasm)
   Genes: KAJ9518727.1 or KAJ9523159.1
   MetaNetX MNXR101635

1200. glucan 1,3-alpha-glucosidase (asnglcnacglcnacman(man(manman)manman)manmanman) (glc-B)
   Asn(-b1)GlcNAc(4-b1)GlcNAc(4-b1)Man[(6-a1)Man[(6-a1)Man(2-a1)Man](3-a1)Man(2-a1)Man](3-a1)Man(2-a1)Man(2-a1)Man(3-a1)Glc + H2O -> Asn(-b1)GlcNAc(4-b1)GlcNAc(4-b1)Man[(6-a1)Man[(6-a1)Man(2-a1)Man](3-a1)Man(2-a1)Man](3-a1)Man(2-a1)Man(2-a1)Man + beta-D-glucose  (cytoplasm)
   Genes: KAJ9508724.1 or KAJ9510514.1 or KAJ9510644.1
   MetaNetX MNXR138597

1201. glucan 1,3-alpha-glucosidase (asnglcnacglcnacman(man(manman)manman)manmanmanglc) (glc-A)
   Asn(-b1)GlcNAc(4-b1)GlcNAc(4-b1)Man[(6-a1)Man[(6-a1)Man(2-a1)Man](3-a1)Man(2-a1)Man](3-a1)Man(2-a1)Man(2-a1)Man(3-a1)Glc(3-a1)Glc + H2O -> Asn(-b1)GlcNAc(4-b1)GlcNAc(4-b1)Man[(6-a1)Man[(6-a1)Man(2-a1)Man](3-a1)Man(2-a1)Man](3-a1)Man(2-a1)Man(2-a1)Man(3-a1)Glc + alpha-D-glucose  (cytoplasm)
   Genes: KAJ9508724.1 or KAJ9510514.1 or KAJ9510644.1
   MetaNetX MNXR101503

1202. ATP:IDP phosphotransferase, mitochondria, EC 2.7.4.6
   IDP + ATP -> ITP + ADP  (mitochondrion)
   Genes: KAJ9505876.1

1203. O-acetyl-L-homoserine:hydrogen sulfide S-(3-amino-3-carboxypropyl)transferase, EC 2.5.1.49
   O-Acetyl-L-homoserine + Hydrogen sulfide -> Acetate + L-Homocysteine  (chloroplast)
   Genes: KAJ9508625.1 or KAJ9512528.1 or KAJ9512847.1 or KAJ9513104.1 or KAJ9519956.1 or KAJ9520097.1
   Rhea 27822; MetaNetX MNXR95631

1204. Chorismate mutase, EC 5.4.99.5
   chorismate <-> Prephenate  (chloroplast)
   Genes: GFH20146.1 or GFH24849.1
   Rhea 13897; MetaNetX MNXR96708

1205. GMP synthase (glutamine-hydrolysing), mitochondria, EC 6.3.5.2
   ATP + L-Glutamine + H2O + Xanthosine 5'-phosphate -> AMP + L-Glutamate + GMP + 4 H+ + Diphosphate  (mitochondrion)
   Genes: KAJ9523566.1 or KAJ9523859.1

1206. histidinol-phosphatase, cytosol, EC 3.1.3.15
   H+ + H2O + L-Histidinol phosphate -> L-Histidinol + Phosphate  (cytoplasm)
   Genes: KAJ9530649.1 or KAJ9530813.1
   Rhea 14465; MetaNetX MNXR100642

1207. degradation of starch300 by phosphorylase, amylase, dextrinase, maltase (chloroplast), 1:3 glc-A:g1p (light-dep rxn)
   74 H2O + 225 Phosphate + starch n=300 repeat units (80 repeat units amylose, 220 repeat units amylopectin, corresponds to maize starch) -> 225 D-Glucose 1-phosphate + 75 alpha-D-glucose  (chloroplast)
   Genes: KAJ9522786.1 or KAJ9512716.1 or KAJ9509900.1 or (KAJ9518601.1 and KAJ9522476.1) or KAJ9522956.1 or KAJ9524529.1 or (KAJ9522956.1 and KAJ9506352.1) or KAJ9522476.1 or (KAJ9510233.1 and KAJ9511425.1) or KAJ9512936.1
   MetaNetX MNXR104594

1208. trans,trans,cis-geranylgeranyl diphosphate synthase, EC 2.5.1.-
   trans,trans-Farnesyl diphosphate + Isopentenyl diphosphate -> Diphosphate + trans,trans,cis-Geranylgeranyl diphosphate  (cytoplasm)
   Genes: KAJ9531100.1 or KAJ9531691.1